One subsystem of Path2Models BMID000000141980, a genome-scale metabolic model of Prevotella ruminicola (strain ATCC 19189 / JCM 8958 / 23): 23 reactions and 39 genes.
The model assigns no subsystems; reactions are grouped by the KEGG pathway of their KEGG reaction, so a group may be only a fragment of its pathway. Arrows are two-way because the pipeline did not curate directions.

- D-fructofuranose 1,6-bisphosphate(4-) <-> D-glyceraldehyde 3-phosphate + glycerone phosphate in the intracellular. D-fructose-1,6-bisphosphate D-glyceraldehyde-3-phosphate-lyase (glycerone-phosphate-forming) (EC 4.1.2.13), encoded by PRU_RS10645 or MetaCyc_GHX6_1992_MONOMER.
- H(+) + D-fructofuranose 1,6-bisphosphate(4-) + ADP <-> ATP + beta-D-fructofuranose 6-phosphate(2-) in the intracellular. ATP:D-fructose-6-phosphate 1-phosphotransferase (EC 2.7.1.11), encoded by pfkA or PRU_RS02410 or MetaCyc_GHX6_1155_MONOMER.
- H2O + D-fructofuranose 1,6-bisphosphate(4-) <-> beta-D-fructofuranose 6-phosphate(2-) + phosphate in the intracellular. D-Fructose-1,6-bisphosphate 1-phosphohydrolase (EC 3.1.3.11), encoded by PRU_RS02410 or pfkA or MetaCyc_GHX6_461_MONOMER.
- H(+) + NADH(2-) + oxaloacetate <-> NAD(+) + (S)-malate in the intracellular. (S)-malate:NAD+ oxidoreductase (EC 1.1.1.299, 1.1.1.37, 1.1.1.38), encoded by PRU_RS11120.
- CoA + ATP + (S)-malate <-> (S)-malyl-CoA + ADP + phosphate in the intracellular. (S)-Malate:CoA ligase (ADP-forming) (EC 6.2.1.9), no gene assigned.
- acetyl-CoA(4-) + glyoxylate <-> (S)-malyl-CoA in the intracellular. (3S)-3-carboxy-3-hydroxypropanoyl-CoA glyoxylate-lyase (acetyl-CoA-forming) (EC 4.1.3.24), no gene assigned.
- H(+) + NADH(2-) + 3-phospho-hydroxypyruvate <-> 3-phospho-D-glycerate + NAD(+) in the intracellular. 3-Phospho-D-glycerate:NAD+ 2-oxidoreductase (EC 1.1.1.95), encoded by PRU_RS05370 or MetaCyc_GHX6_1000_MONOMER.
- 3-phospho-D-glycerate <-> 2-phospho-D-glycerate in the intracellular. 2-Phospho-D-glycerate 2,3-phosphomutase (EC 5.4.2.1, 5.4.2.4), encoded by PRU_RS05275 or PRU_RS06940 or gpmI or MetaCyc_GHX6_1293_MONOMER or MetaCyc_GHX6_2283_MONOMER.
- H2O + phosphoenolpyruvate <-> 2-phospho-D-glycerate in the intracellular. 2-phospho-D-glycerate hydro-lyase (phosphoenolpyruvate-forming) (EC 4.2.1.11), encoded by eno or MetaCyc_GHX6_1064_MONOMER.
- H(+) + 2-phospho-D-glycerate + ADP <-> D-glycerate + ATP in the intracellular. ATP:(R)-glycerate 2-phosphotransferase (EC 2.7.1.165, 2.7.1.31), encoded by MetaCyc_GHX6_1640_MONOMER.
- H(+) + NADH(2-) + 3-hydroxypyruvate <-> D-glycerate + NAD(+) in the intracellular. D-Glycerate:NAD+ 2-oxidoreductase (EC 1.1.1.26, 1.1.1.29, 1.1.1.79, 1.1.1.81), encoded by PRU_RS03510 or MetaCyc_GHX6_666_MONOMER.
- 2-oxoglutarate + O-phospho-L-serine <-> 3-phospho-hydroxypyruvate + L-glutamate in the intracellular. 3-Phosphoserine:2-oxoglutarate aminotransferase (EC 2.6.1.52), encoded by serC or MetaCyc_GHX6_1002_MONOMER.
- H2O + O-phospho-L-serine <-> L-serine + phosphate in the intracellular. O-phospho-L-serine phosphohydrolase (EC 3.1.3.2, 3.1.3.26, 3.1.3.3, 3.1.3.8), encoded by serB or MetaCyc_GHX6_1931_MONOMER.
- (6R)-5,10-methylenetetrahydrofolate + H2O + glycine <-> L-serine + (6S)-5,6,7,8-tetrahydrofolate in the intracellular. 5,10-Methylenetetrahydrofolate:glycine hydroxymethyltransferase (EC 2.1.2.1), encoded by glyA or gcvT or MetaCyc_GHX6_615_MONOMER.
- H2O + glycine + 5,10-methylenetetrahydromethanopterin(3-) <-> L-serine + 5,6,7,8-tetrahydromethanopterin(3-) in the intracellular. 5,10-methylenetetrahydromethanopterin:glycine hydroxymethyltransferase (EC 2.1.2.-, 2.1.2.1), encoded by glyA.
- L-serine + glyoxylate <-> glycine + 3-hydroxypyruvate in the intracellular. L-Serine:glyoxylate aminotransferase (EC 2.6.1.45), encoded by glyA.
- CoA + acetyl phosphate(2-) <-> acetyl-CoA(4-) + phosphate in the intracellular. acetyl-CoA:phosphate acetyltransferase (EC 2.3.1.8), encoded by pta or MetaCyc_GHX6_2188_MONOMER.
- diphosphate(3-) + AMP + acetyl-CoA(4-) <-> CoA + acetate + ATP in the intracellular. Acetate:CoA ligase (AMP-forming) (EC 6.2.1.1), encoded by PRU_RS11360.
- acetyl phosphate(2-) + ADP <-> acetate + ATP in the intracellular. ATP:acetate phosphotransferase (EC 2.7.2.1, 2.7.2.15), encoded by PRU_RS11650 or MetaCyc_GHX6_2187_MONOMER.
- H(+) + CO(2) + reduced ferredoxin + acetyl-CoA(4-) <-> CoA + oxidized ferredoxin + pyruvate in the intracellular. pyruvate:ferredoxin 2-oxidoreductase (CoA-acetylating) (EC 1.2.7.-, 1.2.7.1), encoded by pflB or PRU_RS07955 or PRU_RS10555 or nifJ or MetaCyc_GHX6_1189_MONOMER.
- H2O + pyruvate + ATP <-> 2 H(+) + AMP + phosphoenolpyruvate + phosphate in the intracellular. ATP:pyruvate,water phosphotransferase (EC 2.7.9.2), encoded by pyk or MetaCyc_GHX6_1462_MONOMER.
- H(+) + oxaloacetate + phosphate <-> CO(2) + H2O + phosphoenolpyruvate in the intracellular. phosphate:oxaloacetate carboxy-lyase (adding phosphate;phosphoenolpyruvate-forming) (EC 4.1.1.31), encoded by pckA.
- formaldehyde + glutathione <-> S-(hydroxymethyl)glutathione(1-) in the intracellular. S-(hydroxymethyl)glutathione synthase (EC 4.4.1.22), no gene assigned.

Genes: PRU_RS10645, MetaCyc_GHX6_1992_MONOMER, eno, MetaCyc_GHX6_1064_MONOMER, PRU_RS05275, PRU_RS06940, gpmI, MetaCyc_GHX6_1293_MONOMER, MetaCyc_GHX6_2283_MONOMER, pfkA, PRU_RS02410, MetaCyc_GHX6_1155_MONOMER, MetaCyc_GHX6_461_MONOMER, PRU_RS11360, PRU_RS11120, PRU_RS05370, MetaCyc_GHX6_1000_MONOMER, PRU_RS03510, MetaCyc_GHX6_666_MONOMER, serC, MetaCyc_GHX6_1002_MONOMER, serB, MetaCyc_GHX6_1931_MONOMER, glyA, gcvT, MetaCyc_GHX6_615_MONOMER, pta, MetaCyc_GHX6_2188_MONOMER, PRU_RS11650, MetaCyc_GHX6_2187_MONOMER, pflB, PRU_RS07955, PRU_RS10555, nifJ, MetaCyc_GHX6_1189_MONOMER, pckA, pyk, MetaCyc_GHX6_1462_MONOMER, MetaCyc_GHX6_1640_MONOMER

Subsystem: Methane metabolism